1310.5 (emmamglass/ProbioticsAndWomensHealth): Porphyrin and chlorophyll metabolism
Organism: Streptococcus sobrinus
8 reactions and 12 genes.
The model file names no subsystems; reactions are grouped by the subsystem or pathway that their identifiers have in BiGG, VMH, KEGG or MetaCyc, so a group may be only a fragment of its pathway.
Identifiers like pth:PTH_0951 are KEGG genes, often of other species, which seem to stand in for this genome's matching genes.

1. S-Adenosyl-L-Methionine:Cobalt-Precorrin-5B (C1)-Methyltransferase (rxn07587_c), EC 2.1.1.195
   Cobalt-precorrin 5B + S-Adenosyl-L-methionine ⇌ Cobalt-precorrin 6 + S-Adenosyl-homocysteine + H+  (cytosol)
   Genes: pth:PTH_0951 or fpra:CG447_11805 or fpr:FP2_02770

2. Uroporphyrinogen Methyltransferase (rxn35413_c), EC 2.1.1.107
   2 S-Adenosyl-L-methionine + UroporphyrinogenIII ⇌ Precorrin 2 + 2 S-Adenosyl-homocysteine + H+  (cytosol)
   Genes: halo:BWR19_04255

3. alpha-ribazole 5-phosphate phosphatase (rxn03150_c), EC 3.1.3.73
   alpha-Ribazole 5'-phosphate + H2O → alpha-Ribazole + Phosphate  (cytosol)
   Genes: lot:AXF11_05670 or thep:DYI95_010310

4. Uroporphyrinogen Iii Decarboxylase (rxn27432_c), EC 4.1.1.37
   UroporphyrinogenIII + 4 H+ → 4 CO2 + CoproporphyrinogenIII  (cytosol)
   Genes: std:SPPN_02050

5. Coproporphyrinogen-Iii:S-Adenosyl-L-Methionine Oxidoreductase(Decarboxylating) (rxn32318_c), EC 1.3.98.3, 1.3.99.22
   CoproporphyrinogenIII + 2 S-Adenosyl-L-methionine ⇌ ProtoporphyrinogenIX + 2 5'-Deoxyadenosine + 2 CO2 + 2 L-Methionine  (cytosol)
   Genes: bhk:B4U37_15375 or csr:Cspa_c34350 or grl:LPB144_08830

6. RXN-10642 (rxn35415_c), EC 4.1.1.37
   UroporphyrinogenI + 4 H+ → CoproporphyrinogenI + 4 CO2  (cytosol)
   Genes: std:SPPN_02050

7. adenosylcobyric acid synthase (glutamine-hydrolysing) (rxn03540_c), EC 6.3.5.10
   Adenosyl cobyrinate diamide + 4 H2O + 4 ATP + 4 L-Glutamine ⇌ Adenosylcobyric acid + 4 ADP + 4 Phosphate + 4 L-Glutamate + 4 H+  (cytosol)
   Genes: mru:mru_1638

8. Anaerobic Cobalt Chelatase (rxn37661_c), EC 4.99.1.3
   Co2+ + Sirohydrochlorin ⇌ Cobalt-precorrin 2 + 2 H+  (cytosol)
   Genes: kal:KALB_1452

Genes: bhk:B4U37_15375, csr:Cspa_c34350, grl:LPB144_08830, pth:PTH_0951, fpra:CG447_11805, fpr:FP2_02770, lot:AXF11_05670, thep:DYI95_010310, std:SPPN_02050, halo:BWR19_04255, mru:mru_1638, kal:KALB_1452